Fatty acid oxidation in Salmonella enterica subsp enterica serovar Bareilly str 06 0784
Subsystem of AGORA2 Salmonella enterica subsp enterica serovar Bareilly str 06 0784, a genome-scale metabolic model of Salmonella enterica subsp enterica serovar Bareilly str 06 0784, version 2.01. It holds 21 reactions and 19 genes.

reaction | equation | compartment | EC | gene rule | PMID
ACACT2r: acetyl-CoA C-acyltransferase (butanoyl-CoA) (r) | Acetyl-CoA + Butanoyl-CoA <-> 3-Oxohexanoyl-CoA + CoA | cytosol | 2.3.1.16 | (WP_001248136.1 or B386_RS0117180 or WP_000438632.1 or B386_RS0118405) or (B386_RS0119080 or WP_000665988.1 or B386_RS0118405 or B386_RS0117180) | -
ACACT3r: acetyl-CoA C-acyltransferase (hexanoyl-CoA) (r) | Acetyl-CoA + Hexanoyl-CoA (n-C6:0CoA) <-> 3-Oxooctanoyl-CoA + CoA | cytosol | 2.3.1.16 | B386_RS0118405 or WP_000438632.1 or WP_001248136.1 or B386_RS0117180 | -
ACACT4r: acetyl-CoA C-acyltransferase (octanoyl-CoA) (r) | Acetyl-CoA + Octanoyl-CoA (n-C8:0CoA) <-> 3-Oxodecanoyl-CoA + CoA | cytosol | 2.3.1.16 | B386_RS0118405 or WP_000438632.1 or B386_RS0117180 or WP_001248136.1 | -
ACACT5r: acetyl-CoA C-acyltransferase (decanoyl-CoA) (r) | Acetyl-CoA + Decanoyl-CoA (n-C10:0CoA) <-> 3-Oxododecanoyl-CoA + CoA | cytosol | 2.3.1.16 | WP_001248136.1 or B386_RS0117180 or WP_000438632.1 or B386_RS0118405 | -
ACACT6r: acetyl-CoA C-acyltransferase (dodecanoyl-CoA) (r) | Acetyl-CoA + Dodecanoyl-CoA (n-C12:0CoA) <-> 3-Oxotetradecanoyl-CoA + CoA | cytosol | 2.3.1.16 | WP_000438632.1 or B386_RS0118405 or B386_RS0117180 or WP_001248136.1 | -
ACACT7r: acetyl-CoA C-acyltransferase (tetradecanoyl-CoA) (r) | Acetyl-CoA + Tetradecanoyl-CoA (n-C14:0CoA) <-> 3-oxopalmitoyl-CoA(4-) + CoA | cytosol | 2.3.1.16 | B386_RS0118405 or WP_000438632.1 or WP_001248136.1 or B386_RS0117180 | -
ACAH: O-Acylcarnitine acylhydrolase | H2O + O-Acylcarnitine <-> R total + L-Carnitine + H+ | cytosol | - | WP_000815468.1 or B386_RS0118575 | -
CRNCBCT: crotonobetainyl-CoA: carnitine CoA transferase | L-Carnitine + crotonobetainyl-CoA <-> L-Carnitinyl-CoA + crotonobetaine | cytosol | 2.8.3.21 | B386_RS0106335 | -
BBTCOAOX: Butyrobetainyl-CoA conversion to crotonobetainyl-CoA | gamma-butyrobetainyl-CoA + NAD+ <-> crotonobetainyl-CoA + H+ + NADH | cytosol | - | - | -
CE4843HYDc: Acylcoa Hydrolase, Cis, Cis-11, 14-Eicosadienoyl Coenzyme A | cis,cis-11,14-eicosadienoyl-CoA + H2O -> CoA + Cis,Cis-11,14-Eicosadienoic Acid + H+ | cytosol | - | WP_000425488.1 or B386_RS0112710 | -
DCOAH: (13Z,16Z)-Docosadi-13,16-enoyl-CoA hydrolase | (13Z,16Z)-Docosadi-13,16-enoyl-CoA + H2O <-> CoA + 13,16-Docosadienoic acid + 2 H+ | cytosol | - | B386_RS0112710 or WP_000425488.1 | -
FA80ACPHi: fatty-acyl-ACP hydrolase | H2O + Octanoyl-ACP (n-C8:0ACP) -> acyl carrier protein + H+ + octanoate (n-C8:0) | cytosol | 3.1.2.21 | B386_RS0112710 or WP_000425488.1 | -
ACOATA: Acetyl Coenzyme A Acp Transacylase | acyl carrier protein + Acetyl-CoA <-> Acetyl-ACP + CoA | cytosol | 2.3.1.38 | B386_RS0121005 and B386_RS0120985 | -
FAACPH: fatty-acyl-ACP hydrolase | Decanoyl-ACP (n-C10:0ACP) + H2O <-> acyl carrier protein + caprate + H+ | cytosol | - | B386_RS0112710 or WP_000425488.1 | -
MCOATA: Malonyl Coenzyme A-Acp Transacylase | acyl carrier protein + Malonyl-CoA <-> CoA + Malonyl-[acyl-carrier protein] | cytosol | 2.3.1.85 | B386_RS0120990 | -
HACLCOAOR: (3S)-3-Hydroxyacyl-CoA:NAD+ oxidoreductase | (S)-3-Hydroxyacyl-CoA + NAD+ <-> 3-Oxoacyl-CoA + H+ + NADH | cytosol | - | B386_RS0118400 or B386_RS0117175 | -
HMR_0366: Palmitoyl Coenzyme A Hydrolase | clupanodonyl CoA + H2O -> clupanodonic acid + CoA + H+ | cytosol | 3.1.2.2 | B386_RS0112710 or WP_000425488.1 | -
HMR_0382: Palmitoyl Coenzyme A Hydrolase | 11Z,14Z,17Z-Eicosatrienoyl Coenzyme A + H2O -> 11,14,17-Eicosatrienoic acid + CoA + H+ | cytosol | 3.1.2.2 | WP_000425488.1 or B386_RS0112710 | -
HMR_0414: Palmitoyl Coenzyme A Hydrolase | adrenyl coenzyme A + H2O -> adrenic acid + CoA + H+ | cytosol | 3.1.2.2 | WP_000425488.1 or B386_RS0112710 | -
PCOAAT: Palmitoyl-CoA:retinol O-acyltransferase | O2 + Palmitoyl-CoA (n-C16:0CoA) + All-trans-Retinol -> Retinyl Palmitate + CoA + H2O | cytosol | - | WP_000086692.1 or B386_RS0118135 | -
r0641: (5-Glutamyl)-Peptide:Amino-Acid 5-Glutamyltransferase Arachidonic Acid Metabolism | H2O + leukotriene C4(2-) <-> L-glutamate + Leukotriene D4 | cytosol | 3.4.19.14 | WP_001113071.1 | -